One subsystem of AGORA2 Escherichia coli O113 H21 str CL 3, a genome-scale metabolic model of Escherichia coli O113 H21 str CL 3, version 2.01: 3 reactions.

1. 7-alpha-hydroxysteroid dehydrogenase
   Cholate + NAD+ ⇌ 3alpha,12alpha-Dihydroxy-7-oxo-5beta-cholanate + H+ + NADH  (cytosol)

2. 7-alpha hydroxysteroid dehydrogenase, NAD+ dependent, cholate specific, periplasmatic
   Cholate [periplasm] + NAD+ [cytosol] ⇌ 3alpha,12alpha-Dihydroxy-7-oxo-5beta-cholanate [periplasm] + H+ [cytosol] + NADH [cytosol]

3. 7-alpha hydroxysteroid dehydrogenase, NAD+ dependent, chenodeoxycholate specific, periplasmatic
   chenodeoxycholate [periplasm] + NAD+ [cytosol] ⇌ 7-Dehydrochenodeoxycholate [periplasm] + H+ [cytosol] + NADH [cytosol]

Subsystem: Bile acid metabolism